Path2Models BMID000000142041: Novobiocin biosynthesis
Organism: Streptococcus pneumoniae (strain AP200)
2 reactions and 2 genes.
The model assigns no subsystems; reactions are grouped by the KEGG pathway of their KEGG reaction, so a group may be only a fragment of its pathway. Arrows are two-way because the pipeline did not curate directions.

reaction | equation | compartment | EC | gene rule | PMID
MNXR4402_i: Prephenate:NAD+ oxidoreductase(decarboxylating) | prephenate + NAD(+) ⇌ NADH(2-) + CO(2) + 3-(4-hydroxyphenyl)pyruvate | intracellular | 1.3.1.12, 1.3.1.43, 1.3.1.52 | SPAP_1404 or MetaCyc_GHDB_1402_MONOMER | -
MNXR32524_i: L-tyrosine:2-oxoglutarate aminotransferase | 2-oxoglutarate + L-tyrosine zwitterion ⇌ 3-(4-hydroxyphenyl)pyruvate + L-glutamate | intracellular | 2.6.1.1, 2.6.1.5, 2.6.1.57, 2.6.1.9 | - | -

Genes: SPAP_1404, MetaCyc_GHDB_1402_MONOMER